One subsystem of AGORA 1.03 Barnesiella intestinihominis YIT 11860, a genome-scale metabolic model of Barnesiella intestinihominis YIT 11860: 7 reactions and 6 genes.

reaction | equation | compartment | EC | gene rule | PMID
arabinose-5-phosphate isomerase | D-ribulose 5-phosphate(2-) ⇌ D-Arabinose 5-phosphate | cytosol | 5.3.1.13 | g.27473.CDS.2812 | -
L-arabinitol:NADP oxidoreductase | L-arabinitol + NADP+ ⇌ L-arabinose + H+ + NADPH | cytosol | - | g.27473.CDS.2565 | -
L-arabinose isomerase | L-arabinose ⇌ L-Ribulose | cytosol | 5.3.1.4, 5.3.1.5 | - | -
L-ribulose-5-phosphate 3-epimerase | L-Ribulose 5-phosphate ⇌ L-Xylulose 5-phosphate | cytosol | - | 742726.3.peg.359 | -
L-ribulose-phosphate 4-epimerase | L-Ribulose 5-phosphate ⇌ D-xylulose 5-phosphate(2-) | cytosol | 5.1.3.4 | - | -
Rhamnulokinase | ATP + L-xylulose ⇌ ADP + H+ + L-Xylulose 1-phosphate | cytosol | - | g.27473.CDS.1208 | -
UDPglucoseNAD+ oxidoreductase | H2O + 2 NAD+ + UDPglucose ⇌ 3 H+ + 2 NADH + UDP-D-glucuronate | cytosol | - | g.27473.CDS.718 or g.27473.CDS.1311 | -

Subsystem: Pentose and glucuronate interconversions